Porphyrin and chlorophyll metabolism in an organism or community that the file does not name
Subsystem of 2014_06_19_atp_synthase_only (marichards/methanococcus), a genome-scale metabolic model of an organism or community that the file does not name. It holds 41 reactions and 31 genes.
The model file names no subsystems; reactions are grouped by the subsystem or pathway that their identifiers have in BiGG, VMH, KEGG or MetaCyc, so a group may be only a fragment of its pathway.

1. precorrin-6Y:NADP+ oxidoreductase, EC 1.3.1.54
   NADP + Precorrin_6B <-> H + Precorrin_6A + NADPH  (cytosol)
   Genes: mmp0599

2. S-Adenosyl-L-methionine:uroporphyrin-III C-methyltransferase, EC 4.99.1.4
   2 H + Siroheme <-> Sirohydrochlorin + Fe2  (cytosol)
   Genes: mmp0089

3. Protoporphyrin ferro-lyase, EC 4.99.1.1
   Fe2 + Protoporphyrin -> 2 H + Heme  (cytosol)

4. Fe(II):oxygen oxidoreductase, EC 1.16.3.1
   4 H + 4 Fe2 + O2 -> 2 H2O + 4 fe3  (cytosol)

5. sirohydrochlorin cobalt-lyase, EC 4.99.1.3
   Sirohydrochlorin + Co2 <-> Cobalt-precorrin_2  (cytosol)
   Genes: mmp0164

6. S-Adenosyl-L-methionine:uroporphyrin-III C-methyltransferase, EC 1.3.1.76
   NAD + Precorrin_2 <-> H + NADH + Sirohydrochlorin  (cytosol)
   Genes: mmp00966 or mmp0089

7. Nicotinate-nucleotide:dimethylbenzimidazole, EC 2.4.2.21
   Dimethylbenzimidazole + Nicotinate_ribonucleotide <-> H + Niacin + alpha-Ribazole_5'-phosphate  (cytosol)
   Genes: mmp0338

8. alpha-ribazole 5-phosphate phosphatase, EC 3.1.3.73
   H2O + alpha-Ribazole_5'-phosphate -> H + Phosphate + alpha-Ribazole  (cytosol)

9. Adenosylcobalamin 5'-phosphate synthase, EC 2.7.8.26
   Adenosylcobinamide-GDP + alpha-Ribazole -> GMP + Calomide  (cytosol)
   Genes: mmp0938

10. 5-Aminolevulinate hydro-lyase(adding 5-aminolevulinate and, EC 4.2.1.24
   2 5-Aminolevulinate -> H + 2 H2O + Porphobilinogen  (cytosol)
   Genes: mmp1258

11. Porphobilinogen ammonia-lyase (polymerizing), EC 2.5.1.61, 4.3.1.8
   H2O + 4 Porphobilinogen -> 4 NH3 + Hydroxymethylbilane  (cytosol)
   Genes: mmp0872

12. Hydroxymethylbilane hydro-lyase(cyclizing), EC 4.2.1.75
   Hydroxymethylbilane <-> H2O + UroporphyrinogenIII  (cytosol)
   Genes: mmp0394

13. S-Adenosyl-L-methionine:uroporphyrin-III C-methyltransferase, EC 2.1.1.107
   2 S-Adenosyl-L-methionine + UroporphyrinogenIII <-> 2 H + 2 S-Adenosyl-homocysteine + Precorrin_2  (cytosol)
   Genes: mmp0966

14. S-Adenosyl-L-methionine:precorrin-4 C20-methyltransferase, EC 2.1.1.130
   H + Precorrin_2 + S-Adenosyl-L-methionine <-> S-Adenosyl-homocysteine + Precorrin_3A  (cytosol)
   Genes: mmp0319

15. rxn07589, EC 2.1.1.196
   S-Adenosyl-L-methionine + Cobalt-precorrin_7 <-> CO2 + S-Adenosyl-homocysteine + Cobalt-precorrin_8  (cytosol)
   Genes: mmp1221

16. precorrin-8X methylmutase, EC 5.4.1.2, 5.4.99.60
   Cobalt-precorrin_8 <-> Cobyrinate  (cytosol)
   Genes: mmp0330

17. rxn06979, EC 6.3.5.11
   2 H2O + 2 ATP + 2 L-Glutamine + Cobyrinate <-> 2 H + 2 Phosphate + 2 ADP + 2 L-Glutamate + CobIIyrinate_diamide  (cytosol)
   Genes: mmp001478 or mmp001477 or mmp0028

18. cob(II)yrinic acid-a,c-diamide:FMN oxidoreductase, EC 1.16.8.1
   2 CobIIyrinate_diamide + FMNH2 -> 2 H + FMN + 2 CobIyrinate_diamide  (cytosol)
   Genes: mmp0115

19. ATP:cob(I)yrinic acid-a,c-diamide Cobeta-adenosyltransferase, EC 2.5.1.17
   ATP + CobIyrinate_diamide -> Triphosphate + Adenosyl_cobyrinate_diamide  (cytosol)

20. adenosylcobyric acid synthase (glutamine-hydrolysing), EC 6.3.5.10
   4 H2O + 4 ATP + 4 L-Glutamine + Adenosyl_cobyrinate_diamide -> 4 H + 4 Phosphate + 4 ADP + 4 L-Glutamate + Adenosylcobyric_acid  (cytosol)
   Genes: mmp1215

21. L-Glutamate:tRNA(Glu) ligase (AMP-forming), EC 6.1.1.17, 6.1.1.24
   H + ATP + L-Glutamate + tRNA-Glu -> PPi + AMP + L-Glutamyl-tRNA-Glu  (cytosol)
   Genes: mmp1011

22. L-glutamate-semialdehyde: NADP+, EC 1.2.1.70
   H + NADPH + L-Glutamyl-tRNA-Glu <-> NADP + L-Glutamate1-semialdehyde + tRNA-Glu  (cytosol)
   Genes: mmp0088

23. (S)-4-Amino-5-oxopentanoate 4,5-aminomutase, EC 5.4.3.8
   5-Aminolevulinate <-> L-Glutamate1-semialdehyde  (cytosol)
   Genes: mmp0224

24. rxn07587, EC 2.1.1.195
   Cobalt-precorrin_5B + S-Adenosyl-L-methionine <-> H + S-Adenosyl-homocysteine + Cobalt-precorrin_6  (cytosol)
   Genes: mmp1203

25. precorrin-6A reductase, EC 1.3.1.54
   H + NADPH + Cobalt-precorrin_6 <-> NADP + Cobalt-precorrin_6B  (cytosol)
   Genes: mmp0599

26. rxn07588, EC 2.1.1.-, 2.1.1.132
   S-Adenosyl-L-methionine + Cobalt-precorrin_6B <-> H + S-Adenosyl-homocysteine + Cobalt-precorrin_7  (cytosol)
   Genes: mmp1227

27. S-Adenosyl-L-methionine:1-precorrin-6Y C5,15-methyltransferase, EC 2.1.1.132
   Precorrin_6B + 2 S-Adenosyl-L-methionine <-> 2 H + CO2 + 2 S-Adenosyl-homocysteine + Precorrin_8  (cytosol)
   Genes: mmp1227 or mmp1221

28. Precorrin 8X 11,12-methylmutase, EC 5.4.1.2, 5.4.99.61
   H + Precorrin_8 <-> Hydrogenobyrinate  (cytosol)
   Genes: mmp0330

29. S-adenosyl-L-methionine:precorrin-4 C11 methyltransferase, EC 2.1.1.133
   S-Adenosyl-L-methionine + Precorrin_4 <-> H + S-Adenosyl-homocysteine + Precorrin_5  (cytosol)
   Genes: mmp1662

30. cobalt-precorrin-4 methyltransferase, EC 2.1.1.133
   S-Adenosyl-L-methionine + Cobalt-precorrin_4 <-> Cobalt-precorrin_5 + S-Adenosyl-homocysteine  (cytosol)
   Genes: mmp1662

31. rxn07586, EC 3.7.1.12
   H2O + Cobalt-precorrin_5 <-> H + Cobalt-precorrin_5B + Acetaldehyde  (cytosol)
   Genes: mmp1591

32. S-Adenosyl-L-methionine:precorrin-3B C17-methyltransferase, EC 2.1.1.131
   S-Adenosyl-L-methionine + Precorrin_3B <-> 2 H + S-Adenosyl-homocysteine + Precorrin_4  (cytosol)
   Genes: mmp0953

33. precorrin-3B C17-methyltransferase, EC 2.1.1.131
   S-Adenosyl-L-methionine + Cobalt-precorrin_3 <-> H + S-Adenosyl-homocysteine + Cobalt-precorrin_4  (cytosol)
   Genes: mmp0953

34. Uroporphyrinogen-III carboxy-lyase, EC 4.1.1.37
   4 H + UroporphyrinogenIII -> 4 CO2 + CoproporphyrinogenIII  (cytosol)
   Genes: mmp830 and mmp1150

35. Coproporphyrinogen:oxygen oxidoreductase(decarboxylating), EC 1.3.3.3
   2 H + O2 + CoproporphyrinogenIII -> 2 CO2 + 2 H2O + ProtoporphyrinogenIX  (cytosol)

36. Protoporphyrinogen-IX:oxygen oxidoreductase, EC 1.3.3.4
   3 O2 + 2 ProtoporphyrinogenIX -> 6 H2O + 2 Protoporphyrin  (cytosol)
   Genes: mmp0768

37. L-threonine-O-3-phosphate carboxy-lyase, EC 4.1.1.81
   H + L-Threonine_phosphate -> CO2 + R-1-Aminopropan-2-yl_phosphate  (cytosol)
   Genes: mmp0231

38. ATP:cobinamide Cobeta-adenosyltransferase, EC 2.5.1.17
   ATP + Cobinamide -> 2 H + Triphosphate + Adenosyl_cobinamide  (cytosol)

39. Adenosyl cobinamide kinase, EC 2.7.1.156
   ATP + Adenosyl_cobinamide -> H + ADP + Adenosyl_cobinamide_phosphate  (cytosol)

40. Adenosyl cobinamide phosphate guanyltransferase, EC 2.7.7.62
   H + GTP + Adenosyl_cobinamide_phosphate -> PPi + Adenosylcobinamide-GDP  (cytosol)

41. adenosylcobyric acid:(R)-1-aminopropan-2-ol ligase (ADP-forming), EC 6.3.1.10
   H + Phosphate + ADP + Adenosyl_cobinamide -> ATP + Adenosylcobyric_acid + 1-Aminopropan-2-ol  (cytosol)
   Genes: mmp0951